KBase model GCF_000767055.1: Exchange and demand reactions
Organism: Corynebacterium doosanense CAU 212 = DSM 45436
92 reactions.

Boundary reactions, extracellular space, leaves the system: Gly-Gln; L-Serine; Amylotriose; BET; Gly-Cys; L-Aspartate; D-Mannitol; L-methionine R-oxide; Sulfoacetate; hexanesulfonate; Gly-Met; Taurine; Maltohexaose; L-Cysteate; gly-asp-L; N-Acetyl-D-glucosamine; Gly-Phe; Glycerol-3-phosphate; Isethionate; Thiamin; D-Methionine; Sorbitol; Hg2+; Sucrose; Maltose; MOPS; Ala-His; Uracil; Ursin; Cys-Gly; L-Glutamine; L-Valine; Ala-Gln; Cd2+; BIOT; L-alanylglycine; Ala-Leu; L-Methionine S-oxide; L-Glutamate; GLUM; Pb; L-Methionine; Arsenate; CO2; Succinate; Gly-Tyr; methanesulfonate; ala-L-asp-L; Gly-Leu; ala-L-glu-L; L-Lysine; gly-glu-L; met-L-ala-L; L-Leucine; 4-Hydroxy-benzylalcohol; Arsenite; gly-pro-L; PPi; TRHL; L-Proline; ethanesulfonate; Salicin; L-Isoleucine; Dulcose; D-Mannose; HYXN; butanesulfonate; Choline; Urea; ala-L-Thr-L; Glycolaldehyde; gly-asn-L; D-Fructose.

Boundary reactions, extracellular space, both ways: Ca2+; O2; H+; Sulfate; Cl-; Mn2+; fe3; K+; Co2+; Phosphate; Cu2+; Zn2+; Mg; D-Glucose; NH3; Na+; H2O.

Boundary reactions, cytosol, leaves the system: Biomass; glycogen(n-1).